# 2-Oxocarboxylic acid metabolism - Salmonella enterica subsp. enterica serovar Typhimurium DT2
KEGG pathway senr01210
Organism: Salmonella enterica subsp. enterica serovar Typhimurium DT2 (Prokaryotes > Bacteria > Enterobacteria > Salmonella)
Genes are placed on KEGG's reference pathway by orthology. The organism may not use every step.
Class: Pathway map

Valine/isoleucine biosynthesis, pyruvate => valine / 2-oxobutanoate => isoleucine (module M00019, complete in this genome)
1. Pyruvate => (S)-2-Acetolactate. (S)-2-Acetolactate + CO2 <=> 2 Pyruvate (R00226, EC 2.2.1.6). Catalysed by acetolactate synthase I/II/III large subunit: ilvI (STMDT2_01181), ilvB (STMDT2_36801), ilvG (STMDT2_37721); acetolactate synthase I/III small subunit: ilvH (STMDT2_01191), ilvN (STMDT2_36791); acetolactate synthase II small subunit: ilvM (STMDT2_37731).
2. (S)-2-Acetolactate <=> 3-Hydroxy-3-methyl-2-oxobutanoic acid (R05071, EC 1.1.1.86). Catalysed by ketol-acid reductoisomerase: ilvC (STMDT2_37801).
3. 3-Hydroxy-3-methyl-2-oxobutanoic acid => (R)-2,3-Dihydroxy-3-methylbutanoate. (R)-2,3-Dihydroxy-3-methylbutanoate + NADP+ <=> 3-Hydroxy-3-methyl-2-oxobutanoic acid + NADPH + H+ (R04440, EC 1.1.1.86). Catalysed by ketol-acid reductoisomerase: ilvC.
- Alternative to steps 2-3: (S)-2-Acetolactate => (R)-2,3-Dihydroxy-3-methylbutanoate. (R)-2,3-Dihydroxy-3-methylbutanoate + NADP+ <=> (S)-2-Acetolactate + NADPH + H+ (R04439, EC 1.1.1.86). Catalysed by ketol-acid reductoisomerase: ilvC.
4. (R)-2,3-Dihydroxy-3-methylbutanoate => 3-Methyl-2-oxobutanoic acid. (R)-2,3-Dihydroxy-3-methylbutanoate <=> 3-Methyl-2-oxobutanoic acid + H2O (R04441, EC 4.2.1.9). Catalysed by dihydroxy-acid dehydratase: STMDT2_34181, ilvD (STMDT2_37751).
5. 3-Methyl-2-oxobutanoic acid <=> L-Valine. L-Valine + 2-Oxoglutarate <=> 3-Methyl-2-oxobutanoic acid + L-Glutamate (R01214, EC 2.6.1.42). Catalysed by branched-chain amino acid aminotransferase: ilvE (STMDT2_37741).
6. New starting compound: 2-Oxobutanoate => (S)-2-Aceto-2-hydroxybutanoate. Pyruvate + 2-Oxobutanoate <=> (S)-2-Aceto-2-hydroxybutanoate + CO2 (R08648, EC 2.2.1.6). Catalysed by acetolactate synthase I/II/III large subunit: ilvI, ilvB, ilvG; acetolactate synthase I/III small subunit: ilvH, ilvN; acetolactate synthase II small subunit: ilvM.
7. (S)-2-Aceto-2-hydroxybutanoate <=> (R)-3-Hydroxy-3-methyl-2-oxopentanoate (R05069, EC 1.1.1.86). Catalysed by ketol-acid reductoisomerase: ilvC.
8. (R)-3-Hydroxy-3-methyl-2-oxopentanoate => (R)-2,3-Dihydroxy-3-methylpentanoate. (R)-2,3-Dihydroxy-3-methylpentanoate + NADP+ <=> (R)-3-Hydroxy-3-methyl-2-oxopentanoate + NADPH + H+ (R05068, EC 1.1.1.86). Catalysed by ketol-acid reductoisomerase: ilvC.
9. (R)-2,3-Dihydroxy-3-methylpentanoate => (S)-3-Methyl-2-oxopentanoic acid. (R)-2,3-Dihydroxy-3-methylpentanoate <=> (S)-3-Methyl-2-oxopentanoic acid + H2O (R05070, EC 4.2.1.9). Catalysed by dihydroxy-acid dehydratase: STMDT2_34181, ilvD.
10. (S)-3-Methyl-2-oxopentanoic acid <=> L-Isoleucine. L-Isoleucine + 2-Oxoglutarate <=> (S)-3-Methyl-2-oxopentanoic acid + L-Glutamate (R02199, EC 2.6.1.42). Catalysed by branched-chain amino acid aminotransferase: ilvE.

Citrate cycle, first carbon oxidation, oxaloacetate => 2-oxoglutarate (module M00010, complete in this genome)
1. Oxaloacetate + Acetyl-CoA => Citrate. Citrate + CoA <=> Acetyl-CoA + H2O + Oxaloacetate (R00351, EC 2.3.3.1, 2.3.3.5). Catalysed by citrate synthase: gltA (STMDT2_07131); 2-methylcitrate synthase: prpC (STMDT2_03651).
2. Citrate => Isocitrate. Citrate <=> cis-Aconitate + H2O (R01325, EC 4.2.1.3). Catalysed by aconitate hydratase: acnA (STMDT2_16371); aconitate hydratase 2 / 2-methylisocitrate dehydratase: acnB (STMDT2_01601). Then: Isocitrate <=> cis-Aconitate + H2O (R01900, EC 4.2.1.3). Catalysed by aconitate hydratase: acnA; aconitate hydratase 2 / 2-methylisocitrate dehydratase: acnB. Alternatively: Citrate <=> Isocitrate (R01324, EC 4.2.1.3). Catalysed by aconitate hydratase: acnA; aconitate hydratase 2 / 2-methylisocitrate dehydratase: acnB.
3. Isocitrate => 2-Oxoglutarate. Isocitrate + NADP+ <=> Oxalosuccinate + NADPH + H+ (R01899, EC 1.1.1.42). Catalysed by isocitrate dehydrogenase: icdA (STMDT2_11741). Then: Oxalosuccinate <=> 2-Oxoglutarate + CO2 (R00268, EC 1.1.1.42). Catalysed by isocitrate dehydrogenase: icdA. Alternatively: Isocitrate + NADP+ <=> 2-Oxoglutarate + CO2 + NADPH + H+ (R00267, EC 1.1.1.42). Catalysed by isocitrate dehydrogenase: icdA.

Ornithine biosynthesis, glutamate => ornithine (module M00028, complete in this genome)
1. L-Glutamate => N-Acetyl-L-glutamate. Acetyl-CoA + L-Glutamate <=> CoA + N-Acetyl-L-glutamate (R00259, EC 2.3.1.1). Catalysed by amino-acid N-acetyltransferase: argA (STMDT2_28911).
2. N-Acetyl-L-glutamate => N-Acetyl-L-glutamate 5-phosphate. ATP + N-Acetyl-L-glutamate <=> ADP + N-Acetyl-L-glutamate 5-phosphate (R02649, EC 2.7.2.8). Catalysed by acetylglutamate kinase: argB (STMDT2_39861).
3. N-Acetyl-L-glutamate 5-phosphate => N-Acetyl-L-glutamate 5-semialdehyde. N-Acetyl-L-glutamate 5-semialdehyde + Orthophosphate + NADP+ <=> N-Acetyl-L-glutamate 5-phosphate + NADPH + H+ (R03443, EC 1.2.1.38). Catalysed by N-acetyl-gamma-glutamyl-phosphate reductase: argC (STMDT2_39851).
4. N-Acetyl-L-glutamate 5-semialdehyde => N-Acetylornithine. N-Acetylornithine + 2-Oxoglutarate <=> N-Acetyl-L-glutamate 5-semialdehyde + L-Glutamate (R02283, EC 2.6.1.11). Catalysed by acetylornithine/N-succinyldiaminopimelate aminotransferase: argD (STMDT2_33551).
5. N-Acetylornithine => L-Ornithine. N-Acetylornithine + H2O <=> Acetate + L-Ornithine (R00669, EC 3.5.1.16). Catalysed by acetylornithine deacetylase: argE (STMDT2_39841).

Leucine biosynthesis, 2-oxoisovalerate => 2-oxoisocaproate (module M00432, complete in this genome)
1. 3-Methyl-2-oxobutanoic acid + Acetyl-CoA => alpha-Isopropylmalate. alpha-Isopropylmalate + CoA <=> Acetyl-CoA + 3-Methyl-2-oxobutanoic acid + H2O (R01213, EC 2.3.3.13). Catalysed by 2-isopropylmalate synthase: leuA (STMDT2_01151).
2. alpha-Isopropylmalate => (2R,3S)-3-Isopropylmalate. alpha-Isopropylmalate <=> 2-Isopropylmaleate + H2O (R03968, EC 4.2.1.33). Catalysed by 3-isopropylmalate/(R)-2-methylmalate dehydratase large subunit: leuC (STMDT2_01131), leuC2 (STMDT2_03251); 3-isopropylmalate/(R)-2-methylmalate dehydratase small subunit: leuD (STMDT2_01121), leuD2 (STMDT2_03261). Then: (2R,3S)-3-Isopropylmalate <=> 2-Isopropylmaleate + H2O (R04001, EC 4.2.1.33). Catalysed by 3-isopropylmalate/(R)-2-methylmalate dehydratase large subunit: leuC, leuC2; 3-isopropylmalate/(R)-2-methylmalate dehydratase small subunit: leuD, leuD2.
3. (2R,3S)-3-Isopropylmalate => 4-Methyl-2-oxopentanoate. (2R,3S)-3-Isopropylmalate + NAD+ <=> (2S)-2-Isopropyl-3-oxosuccinate + NADH + H+ (R04426, EC 1.1.1.85). Catalysed by 3-isopropylmalate dehydrogenase: leuB (STMDT2_01141). Then: 4-Methyl-2-oxopentanoate + CO2 <=> (2S)-2-Isopropyl-3-oxosuccinate (R01652). Non-enzymatic.

Pyruvate oxidation, pyruvate => acetyl-CoA (module M00307, complete in this genome)
1. Pyruvate + Thiamin diphosphate => 2-(alpha-Hydroxyethyl)thiamine diphosphate. Pyruvate + Thiamin diphosphate <=> 2-(alpha-Hydroxyethyl)thiamine diphosphate + CO2 (R00014, EC 1.2.4.1, 2.2.1.6). Catalysed by pyruvate dehydrogenase E1 component: aceE (STMDT2_01541); acetolactate synthase I/II/III large subunit: ilvI, ilvB, ilvG; acetolactate synthase I/III small subunit: ilvH, ilvN; acetolactate synthase II small subunit: ilvM.
2. 2-(alpha-Hydroxyethyl)thiamine diphosphate + Enzyme N6-(lipoyl)lysine <=> [Dihydrolipoyllysine-residue acetyltransferase] S-acetyldihydrolipoyllysine + Thiamin diphosphate (R03270, EC 1.2.4.1). Catalysed by pyruvate dehydrogenase E1 component: aceE.
3. [Dihydrolipoyllysine-residue acetyltransferase] S-acetyldihydrolipoyllysine => Acetyl-CoA + Enzyme N6-(dihydrolipoyl)lysine. Acetyl-CoA + Enzyme N6-(dihydrolipoyl)lysine <=> CoA + [Dihydrolipoyllysine-residue acetyltransferase] S-acetyldihydrolipoyllysine (R02569, EC 2.3.1.12). Catalysed by pyruvate dehydrogenase E2 component (dihydrolipoyllysine-residue acetyltransferase): aceF (STMDT2_01551).
- Alternative to steps 1-3: Pyruvate => Acetyl-CoA. Pyruvate + CoA + NAD+ <=> Acetyl-CoA + CO2 + NADH + H+ (R00209, EC 1.2.1.104). Catalysed by pyruvate dehydrogenase E1 component: aceE; dihydrolipoyl dehydrogenase: lpdA (STMDT2_01561); pyruvate dehydrogenase E2 component (dihydrolipoyllysine-residue acetyltransferase): aceF. Alternatively: 2 Reduced ferredoxin + Acetyl-CoA + CO2 + 2 H+ <=> 2 Oxidized ferredoxin + Pyruvate + CoA (R01196, EC 1.2.7.1). Catalysed by pyruvate-ferredoxin/flavodoxin oxidoreductase: STMDT2_15741. Alternatively: Pyruvate + CoA + Oxidized flavodoxin <=> Acetyl-CoA + CO2 + Reduced flavodoxin (R10866, EC 1.2.8.1). Catalysed by pyruvate-ferredoxin/flavodoxin oxidoreductase: STMDT2_15741.
4. Enzyme N6-(dihydrolipoyl)lysine => Enzyme N6-(lipoyl)lysine. Enzyme N6-(dihydrolipoyl)lysine + NAD+ <=> Enzyme N6-(lipoyl)lysine + NADH + H+ (R07618, EC 1.8.1.4). Catalysed by dihydrolipoyl dehydrogenase: lpdA.

Isoleucine biosynthesis, pyruvate => 2-oxobutanoate (module M00535, partly present)
1. Pyruvate => (R)-2-Methylmalate. Reaction R07399. No gene is listed for this step.
2. (R)-2-Methylmalate => 2-Methylmaleate. (R)-2-Methylmalate <=> 2-Methylmaleate + H2O (R03896, EC 4.2.1.35). Catalysed by 3-isopropylmalate/(R)-2-methylmalate dehydratase large subunit: leuC, leuC2; 3-isopropylmalate/(R)-2-methylmalate dehydratase small subunit: leuD, leuD2.
3. 2-Methylmaleate => D-erythro-3-Methylmalate. 2-Methylmaleate + H2O <=> D-erythro-3-Methylmalate (R03898, EC 4.2.1.35). Catalysed by 3-isopropylmalate/(R)-2-methylmalate dehydratase large subunit: leuC, leuC2; 3-isopropylmalate/(R)-2-methylmalate dehydratase small subunit: leuD, leuD2.
4. D-erythro-3-Methylmalate => 2-Oxobutanoate. 2-Oxobutanoate + CO2 + NADH + H+ <=> D-erythro-3-Methylmalate + NAD+ (R00994, EC 1.1.1.85). Catalysed by 3-isopropylmalate dehydrogenase: leuB.

Further reactions
- L-Aspartate => 4-Phospho-L-aspartate. ATP + L-Aspartate <=> ADP + 4-Phospho-L-aspartate (R00480, EC 2.7.2.4). Catalysed by aspartate kinase: lysC (STMDT2_40701).
- 4-Phospho-L-aspartate => L-Aspartate 4-semialdehyde. L-Aspartate 4-semialdehyde + Orthophosphate + NADP+ <=> 4-Phospho-L-aspartate + NADPH + H+ (R02291, EC 1.2.1.11). Catalysed by aspartate-semialdehyde dehydrogenase: asd (STMDT2_34261).
- 2-Oxoglutarate <=> L-Glutamate. L-Alanine + 2-Oxoglutarate <=> Pyruvate + L-Glutamate (R00258, EC 2.6.1.2). Catalysed by alanine-synthesizing transaminase: STMDT2_23001.
- Links 2-Oxoglutarate + L-Phenylalanine and L-Glutamate + Phenylpyruvate. L-Phenylalanine + 2-Oxoglutarate <=> Phenylpyruvate + L-Glutamate (R00694, EC 2.6.1.1). Catalysed by aspartate aminotransferase: aspC (STMDT2_09341).
- Links 2-Oxoglutarate + L-Tyrosine and L-Glutamate + 3-(4-Hydroxyphenyl)pyruvate. L-Tyrosine + 2-Oxoglutarate <=> 3-(4-Hydroxyphenyl)pyruvate + L-Glutamate (R00734, EC 2.6.1.1). Catalysed by aspartate aminotransferase: aspC.
- 2-Oxoglutarate => Succinyl-CoA. 2-Oxoglutarate + CoA + NAD+ <=> Succinyl-CoA + CO2 + NADH + H+ (R08549, EC 1.2.1.105). Catalysed by 2-oxoglutarate dehydrogenase E1 component: sucA (STMDT2_07191); dihydrolipoyl dehydrogenase: lpdA; 2-oxoglutarate dehydrogenase E2 component (dihydrolipoamide succinyltransferase): sucB (STMDT2_07201).
- 2-Oxoadipate => Glutaryl-CoA. 2-Oxoadipate + CoA + NAD+ <=> Glutaryl-CoA + CO2 + NADH + H+ (R01933, EC 1.2.1.-). Catalysed by dihydrolipoyl dehydrogenase: lpdA; 2-oxoglutarate dehydrogenase E2 component (dihydrolipoamide succinyltransferase): sucB.
- 3-Methyl-2-oxobutanoic acid => 2-Methylpropanoyl-CoA. 3-Methyl-2-oxobutanoic acid + CoA + NAD+ <=> 2-Methylpropanoyl-CoA + CO2 + NADH + H+ (R01210, EC 1.2.1.25). Catalysed by dihydrolipoyl dehydrogenase: lpdA.
- 2-Oxobutanoate <=> (S)-2-Aminobutanoate. (S)-2-Aminobutanoate + 2-Oxoglutarate <=> 2-Oxobutanoate + L-Glutamate (R10991, EC 2.6.1.42). Catalysed by branched-chain amino acid aminotransferase: ilvE.
- (S)-3-Methyl-2-oxopentanoic acid => (S)-2-Methylbutanoyl-CoA. (S)-3-Methyl-2-oxopentanoic acid + CoA + NAD+ <=> (S)-2-Methylbutanoyl-CoA + CO2 + NADH + H+ (R03171, EC 1.2.1.25). Catalysed by dihydrolipoyl dehydrogenase: lpdA.
- Oxaloacetate <=> L-Aspartate. L-Aspartate + 2-Oxoglutarate <=> Oxaloacetate + L-Glutamate (R00355, EC 2.6.1.1). Catalysed by aspartate aminotransferase: aspC.
- alpha-Isopropylmalate => (2R,3S)-3-Isopropylmalate. (2R,3S)-3-Isopropylmalate <=> alpha-Isopropylmalate (R10170, EC 4.2.1.33). Catalysed by 3-isopropylmalate/(R)-2-methylmalate dehydratase large subunit: leuC, leuC2; 3-isopropylmalate/(R)-2-methylmalate dehydratase small subunit: leuD, leuD2.
- (2R,3S)-3-Isopropylmalate => 4-Methyl-2-oxopentanoate. (2R,3S)-3-Isopropylmalate + NAD+ <=> 4-Methyl-2-oxopentanoate + CO2 + NADH + H+ (R10052, EC 1.1.1.85). Catalysed by 3-isopropylmalate dehydrogenase: leuB.
- 4-Methyl-2-oxopentanoate <=> L-Leucine. L-Leucine + 2-Oxoglutarate <=> 4-Methyl-2-oxopentanoate + L-Glutamate (R01090, EC 2.6.1.42). Catalysed by branched-chain amino acid aminotransferase: ilvE.
- 4-Methyl-2-oxopentanoate => 3-Methylbutanoyl-CoA. 4-Methyl-2-oxopentanoate + CoA + NAD+ <=> 3-Methylbutanoyl-CoA + CO2 + NADH + H+ (R01651, EC 1.2.1.25). Catalysed by dihydrolipoyl dehydrogenase: lpdA.
- 2-(2'-Methylthio)ethylmalic acid <=> 3-(2'-Methylthio)ethylmalic acid (R08620, EC 4.2.1.170). Catalysed by 3-isopropylmalate/(R)-2-methylmalate dehydratase large subunit: leuC, leuC2.
- Links 2-Oxo-5-methylthiopentanoic acid and Homomethionine. 2-Oxo-5-methylthiopentanoic acid + L-Amino acid <=> Homomethionine + 2-Oxo acid (R08622, EC 2.6.1.-). Catalysed by branched-chain amino acid aminotransferase: ilvE.
- 2-(3'-Methylthio)propylmalic acid <=> 3-(3'-Methylthio)propylmalic acid (R08624, EC 4.2.1.170). Catalysed by 3-isopropylmalate/(R)-2-methylmalate dehydratase large subunit: leuC, leuC2.
- Links 2-Oxo-6-methylthiohexanoic acid and Dihomomethionine. 2-Oxo-6-methylthiohexanoic acid + L-Amino acid <=> Dihomomethionine + 2-Oxo acid (R08626, EC 2.6.1.-). Catalysed by branched-chain amino acid aminotransferase: ilvE.
- 2-(4'-Methylthio)butylmalic acid <=> 3-(4'-Methylthio)butylmalic acid (R08628, EC 4.2.1.170). Catalysed by 3-isopropylmalate/(R)-2-methylmalate dehydratase large subunit: leuC, leuC2.
- 2-(5'-Methylthio)pentylmalic acid <=> 3-(5'-Methylthio)pentylmalic acid (R08634, EC 4.2.1.170). Catalysed by 3-isopropylmalate/(R)-2-methylmalate dehydratase large subunit: leuC, leuC2.
- 2-(6'-Methylthio)hexylmalic acid <=> 3-(6'-Methylthio)hexylmalic acid (R08641, EC 4.2.1.170). Catalysed by 3-isopropylmalate/(R)-2-methylmalate dehydratase large subunit: leuC, leuC2.
- 2-(7'-Methylthio)heptylmalic acid <=> 3-(7'-Methylthio)heptylmalic acid (R08645, EC 4.2.1.170). Catalysed by 3-isopropylmalate/(R)-2-methylmalate dehydratase large subunit: leuC, leuC2.

Modules complete in this genome
- Valine/isoleucine biosynthesis, pyruvate => valine / 2-oxobutanoate => isoleucine (M00019)
- Ornithine biosynthesis, glutamate => ornithine (M00028)
- Citrate cycle, first carbon oxidation, oxaloacetate => 2-oxoglutarate (M00010)
- Citrate cycle, second carbon oxidation, 2-oxoglutarate => oxaloacetate (M00011)
- Leucine biosynthesis, 2-oxoisovalerate => 2-oxoisocaproate (M00432)
- Pyruvate oxidation, pyruvate => acetyl-CoA (M00307)
